No description (dengxiao01/model_contorl): Alternate Carbon Metabolism
Organism: Saccharolobus solfataricus P2
5 reactions and 6 genes.
The model file names no subsystems; reactions are grouped by the subsystem or pathway that their identifiers have in BiGG, VMH, KEGG or MetaCyc, so a group may be only a fragment of its pathway.

1. mnxr100348, EC 2.7.1.30
   H(+) + ADP + sn-glycerol 3-phosphate <-> ATP + glycerol  (generic compartment 1)
   Genes: glpK1;SSO1600 or glpK2;glpK;SSO2133;C01009;C02_028

2. mnxr102543, EC 3.1.3.18, 3.1.3.29, 5.4.2.4
   2-phosphoglycolate + H2O <-> glycolate + phosphate  (generic compartment 1)
   Genes: SSO0094;C04028 or SSO2157;C01033

3. mnxr138209, EC 2.7.1.13, 2.7.1.178, 2.7.1.45
   H(+) + ADP + 2-dehydro-3-deoxy-6-phospho-D-gluconate <-> ATP + 2-dehydro-3-deoxy-D-gluconate  (generic compartment 1)
   Genes: kdgK;SSO3195

4. mnxr97213, EC 2.7.1.178, 2.7.1.58
   2-dehydro-3-deoxy-D-galactonate + ATP <-> H(+) + ADP + 2-dehydro-3-deoxy-6-phospho-D-galactonate  (generic compartment 1)
   Genes: kdgK;SSO3195

5. mnxr99957, EC 4.2.1.140, 4.2.1.39, 4.2.1.6
   2-dehydro-3-deoxy-D-galactonate + H2O <-> D-galactonate  (generic compartment 1)
   Genes: gad;gnaD;SSO3198